A KEGG organism pathway
Organism: Spironucleus salmonicida (Eukaryotes > Protists > Metamonada > Diplomonads)
The steps and any description are KEGG's general ones. This genome's genes are matched to them by orthology.
Only part of this genome's gene assignments is listed here.

## Reaction sequence 1 (genes listed for only part of it)
Step 1: CO2 + D-Ribulose 1,5-bisphosphate <=> 3-Phospho-D-glycerate. Reaction R00024.
Step 2: 3-Phospho-D-glycerate <=> 3-Phospho-D-glyceroyl phosphate. ATP + 3-Phospho-D-glycerate <=> ADP + 3-Phospho-D-glyceroyl phosphate (R01512, EC 2.7.2.3). Catalysed by phosphoglycerate kinase: SS50377_22866 (94296889).
Step 3: 3-Phospho-D-glyceroyl phosphate <=> D-Glyceraldehyde 3-phosphate. D-Glyceraldehyde 3-phosphate + Orthophosphate + NAD+ <=> 3-Phospho-D-glyceroyl phosphate + NADH + H+ (R01061, EC 1.2.1.12). Catalysed by glyceraldehyde 3-phosphate dehydrogenase (phosphorylating): SS50377_27628 (94301651), SS50377_27634 (94301657).
Step 4: D-Glyceraldehyde 3-phosphate <=> Glycerone phosphate (R01015, EC 5.3.1.1). Catalysed by triosephosphate isomerase (TIM): SS50377_25595 (94299618).
Step 5: D-Glyceraldehyde 3-phosphate + Glycerone phosphate <=> D-Fructose 1,6-bisphosphate. D-Fructose 1,6-bisphosphate <=> Glycerone phosphate + D-Glyceraldehyde 3-phosphate (R01068, EC 4.1.2.13). Catalysed by fructose-bisphosphate aldolase, class II: SS50377_26785 (94300808).
Step 6: D-Fructose 1,6-bisphosphate <=> D-Fructose 6-phosphate. Reaction R00762.
Step 7: D-Fructose 6-phosphate + D-Glyceraldehyde 3-phosphate <=> D-Erythrose 4-phosphate + D-Xylulose 5-phosphate (R01067, EC 2.2.1.1). Catalysed by transketolase: SS50377_23723 (94297746).
Step 8: D-Erythrose 4-phosphate + Glycerone phosphate <=> Sedoheptulose 1,7-bisphosphate. Sedoheptulose 1,7-bisphosphate <=> Glycerone phosphate + D-Erythrose 4-phosphate (R01829, EC 4.1.2.13). Catalysed by fructose-bisphosphate aldolase, class II: SS50377_26785.
Step 9: From the product of step 7: D-Erythrose 4-phosphate + D-Fructose 6-phosphate <=> Sedoheptulose 7-phosphate + D-Glyceraldehyde 3-phosphate. Reaction R08575.
Step 10: From the product of step 8: Sedoheptulose 1,7-bisphosphate <=> Sedoheptulose 7-phosphate. Reaction R01845.
Step 11: Sedoheptulose 7-phosphate + D-Glyceraldehyde 3-phosphate <=> D-Ribose 5-phosphate + D-Xylulose 5-phosphate (R01641, EC 2.2.1.1). Catalysed by transketolase: SS50377_23723.
Step 12: D-Ribose 5-phosphate <=> D-Ribulose 5-phosphate (R01056, EC 5.3.1.6). Catalysed by ribose 5-phosphate isomerase B: SS50377_21079 (94295102).
Step 13: From the product of step 11: D-Xylulose 5-phosphate <=> D-Ribulose 5-phosphate. D-Ribulose 5-phosphate <=> D-Xylulose 5-phosphate (R01529, EC 5.1.3.1). Catalysed by ribulose-phosphate 3-epimerase: SS50377_24284 (94298307).
Step 14: D-Ribulose 5-phosphate <=> D-Ribulose 1,5-bisphosphate. Reaction R01523.

## Reaction sequence 2 (genes listed for only part of it)
Step 1: beta-D-Glucose 6-phosphate <=> D-Glucono-1,5-lactone 6-phosphate. Reaction R02736 or R10907.
Step 2: D-Glucono-1,5-lactone 6-phosphate <=> 6-Phospho-D-gluconate. Reaction R02035.
Step 3: 6-Phospho-D-gluconate <=> D-Ribulose 5-phosphate. Reaction R01528 or R10221.
Step 4: D-Ribulose 5-phosphate <=> D-Xylulose 5-phosphate. Reaction R01529 (SS50377_24284), as in step 13 of reaction sequence 1.
Step 5: From the product of step 3: D-Ribulose 5-phosphate <=> D-Ribose 5-phosphate. Reaction R01056 (SS50377_21079), as in step 12 of reaction sequence 1.
Step 6: D-Ribose 5-phosphate + D-Xylulose 5-phosphate <=> Sedoheptulose 7-phosphate + D-Glyceraldehyde 3-phosphate. Reaction R01641 (SS50377_23723), as in step 11 of reaction sequence 1.
Step 7: Sedoheptulose 7-phosphate + D-Glyceraldehyde 3-phosphate <=> D-Erythrose 4-phosphate + D-Fructose 6-phosphate. Reaction R08575.
Step 8: D-Erythrose 4-phosphate + D-Xylulose 5-phosphate <=> D-Fructose 6-phosphate + D-Glyceraldehyde 3-phosphate. Reaction R01067 (SS50377_23723), as in step 7 of reaction sequence 1.
Step 9: D-Fructose 6-phosphate <=> alpha-D-Glucose 6-phosphate. alpha-D-Glucose 6-phosphate <=> D-Fructose 6-phosphate (R13199, EC 5.3.1.9). Catalysed by glucose-6-phosphate isomerase: SS50377_23011 (94297034).
Step 10: alpha-D-Glucose 6-phosphate <=> beta-D-Glucose 6-phosphate (R02739, EC 5.1.3.15, 5.3.1.9). Catalysed by glucose-6-phosphate 1-epimerase: SS50377_24524 (94298547); glucose-6-phosphate isomerase: SS50377_23011.

## Further reactions
* Pyruvate <=> Oxaloacetate. ATP + Pyruvate + HCO3- <=> ADP + Orthophosphate + Oxaloacetate (R00344, EC 6.4.1.1). Catalysed by pyruvate carboxylase: SS50377_25740 (94299763).
* Oxaloacetate <=> (S)-Malate. (S)-Malate + NAD+ <=> Oxaloacetate + NADH + H+ (R00342, EC 1.1.1.37). Catalysed by malate dehydrogenase: SS50377_21869 (94295892), SS50377_21895 (94295918).
* 2-Oxoglutarate <=> L-Glutamate. L-Glutamate + NADP+ + H2O <=> 2-Oxoglutarate + Ammonia + NADPH + H+ (R00248, EC 1.4.1.4). Catalysed by glutamate dehydrogenase (NADP+): SS50377_22792 (94296815), SS50377_22797 (94296820), SS50377_28790 (94302813).
* Glycine <=> L-Serine. 5,10-Methylenetetrahydrofolate + Glycine + H2O <=> Tetrahydrofolate + L-Serine (R00945, EC 2.1.2.1). Catalysed by glycine hydroxymethyltransferase: SS50377_27994 (94302017).
* D-Glycerate <=> 2-Phospho-D-glycerate. D-Glycerate + ATP <=> 2-Phospho-D-glycerate + ADP (R08572, EC 2.7.1.165). Catalysed by glycerate 2-kinase: SS50377_20290 (94294313).
* 2-Phospho-D-glycerate <=> Phosphoenolpyruvate. 2-Phospho-D-glycerate <=> Phosphoenolpyruvate + H2O (R00658, EC 4.2.1.11). Catalysed by enolase 1/2/3: SS50377_22285 (94296308).
* Oxaloacetate <=> L-Aspartate. L-Aspartate + 2-Oxoglutarate <=> Oxaloacetate + L-Glutamate (R00355, EC 2.6.1.1). Catalysed by aspartate aminotransferase, mitochondrial: SS50377_21152 (94295175), SS50377_25037 (94299060).
* Pyruvate <=> L-Alanine. L-Alanine + 2-Oxoglutarate <=> Pyruvate + L-Glutamate (R00258, EC 2.6.1.2). Catalysed by alanine transaminase: SS50377_26101 (94300124), SS50377_26137 (94300160), SS50377_26463 (94300486).
* (2R)-3-Sulfolactate <=> 3-Sulfopyruvate. (2R)-3-Sulfolactate + NAD+ <=> 3-Sulfopyruvate + NADH + H+ (R07136, EC 1.1.1.37). Catalysed by malate dehydrogenase: SS50377_21869, SS50377_21895.
* Acetate <=> Acetyl-CoA. ATP + Acetate + CoA <=> ADP + Acetyl-CoA + Orthophosphate (R00229, EC 6.2.1.13). Catalysed by acetate---CoA ligase (ADP-forming): SS50377_28105 (94302128).
* Acetaldehyde <=> Acetate. Acetaldehyde + NADP+ + H2O <=> Acetate + NADPH + H+ (R00711, EC 1.2.1.5). Catalysed by aldehyde dehydrogenase (NAD(P)+): SS50377_27310 (94301333).
* L-Glutamate <=> L-Glutamyl-tRNA(Glu). tRNA(Glu) + L-Glutamate + ATP <=> L-Glutamyl-tRNA(Glu) + Diphosphate + AMP (R05578, EC 6.1.1.17). Catalysed by glutamyl-tRNA synthetase: SS50377_22908 (94296931).
* D-Fructose 6-phosphate <=> D-Fructose 1,6-bisphosphate. Diphosphate + D-Fructose 6-phosphate <=> Orthophosphate + D-Fructose 1,6-bisphosphate (R00764, EC 2.7.1.90). Catalysed by diphosphate-dependent phosphofructokinase: SS50377_22171 (94296194).
* D-Ribose 5-phosphate <=> 5-Phospho-alpha-D-ribose 1-diphosphate. ATP + D-Ribose 5-phosphate <=> AMP + 5-Phospho-alpha-D-ribose 1-diphosphate (R01049, EC 2.7.6.1). Catalysed by ribose-phosphate pyrophosphokinase: SS50377_24934 (94298957).
* L-Serine <=> O-Acetyl-L-serine. L-Serine + Acetyl-CoA <=> O-Acetyl-L-serine + CoA (R00586, EC 2.3.1.30). Catalysed by serine O-acetyltransferase: SS50377_25668 (94299691).
* Hydrogen sulfide + O-Acetyl-L-serine <=> Acetate + L-Cysteine. O-Acetyl-L-serine + Hydrogen sulfide <=> L-Cysteine + Acetate (R00897, EC 2.5.1.47). Catalysed by cysteine synthase: SS50377_22015 (94296038), SS50377_22019 (94296042), SS50377_24310 (94298333), SS50377_24898 (94298921).
* L-Serine <=> 5,10-Methylenetetrahydromethanopterin. L-Serine + 5,6,7,8-Tetrahydromethanopterin <=> 5,10-Methylenetetrahydromethanopterin + Glycine + H2O (R09099, EC 2.1.2.1). Catalysed by glycine hydroxymethyltransferase: SS50377_27994.
* 2-Phospho-D-glycerate <=> 3-Phospho-D-glycerate (R01518, EC 5.4.2.11, 5.4.2.12). Catalysed by 2,3-bisphosphoglycerate-independent phosphoglycerate mutase: SS50377_26165 (94300188); 2,3-bisphosphoglycerate-dependent phosphoglycerate mutase: SS50377_22536 (94296559), SS50377_27378 (94301401).
* alpha-D-Glucose 6-phosphate <=> beta-D-Fructose 6-phosphate (R02740, EC 5.3.1.9). Catalysed by glucose-6-phosphate isomerase: SS50377_23011.
* Thiosulfate <=> Sulfite. Thiosulfate + Cyanide ion <=> Sulfite + Thiocyanate (R01931, EC 2.8.1.1). Catalysed by thiosulfate/3-mercaptopyruvate sulfurtransferase: SS50377_23485 (94297508), SS50377_24681 (94298704).
* D-Glucose 1-phosphate <=> UDP-glucose. UTP + D-Glucose 1-phosphate <=> Diphosphate + UDP-glucose (R00289, EC 2.7.7.9). Catalysed by UTP--glucose-1-phosphate uridylyltransferase: SS50377_20318 (94294341).
* D-Fructose 1-phosphate <=> Glycerone phosphate. D-Fructose 1-phosphate <=> Glycerone phosphate + D-Glyceraldehyde (R02568, EC 4.1.2.13). Catalysed by fructose-bisphosphate aldolase, class II: SS50377_26785.
* alpha-D-Glucose <=> beta-D-Glucose (R01602, EC 5.1.3.3). Catalysed by aldose 1-epimerase: SS50377_22020 (94296043), SS50377_28798 (94302821), SS50377_28800 (94302823).
* beta-D-Glucose <=> beta-D-Glucose 6-phosphate. ATP + beta-D-Glucose <=> ADP + beta-D-Glucose 6-phosphate (R01600, EC 2.7.1.2). Catalysed by glucokinase: SS50377_26531 (94300554), SS50377_26577 (94300600), SS50377_27864 (94301887), SS50377_27895 (94301918).
* alpha-D-Glucose <=> alpha-D-Glucose 6-phosphate. ATP + alpha-D-Glucose <=> ADP + alpha-D-Glucose 6-phosphate (R01786, EC 2.7.1.2). Catalysed by glucokinase: SS50377_26531, SS50377_26577, SS50377_27864, SS50377_27895.
* D-Glucose 1-phosphate <=> alpha-D-Glucose 6-phosphate (R00959, EC 5.4.2.2). Catalysed by phosphoglucomutase / phosphopentomutase: SS50377_22736 (94296759).
* D-Allose 6-phosphate <=> D-Allulose 6-phosphate (R09030, EC 5.3.1.6). Catalysed by ribose 5-phosphate isomerase B: SS50377_21079.
* Phenylacetaldehyde <=> Phenylacetic acid. Phenylacetaldehyde + NAD+ + H2O <=> Phenylacetic acid + NADH + H+ (R02536, EC 1.2.1.5). Catalysed by aldehyde dehydrogenase (NAD(P)+): SS50377_27310.
* Phenylacetaldehyde <=> Phenylacetic acid. Phenylacetaldehyde + NADP+ + H2O <=> Phenylacetic acid + NADPH + H+ (R02537, EC 1.2.1.5). Catalysed by aldehyde dehydrogenase (NAD(P)+): SS50377_27310.

This pathway is Microbial metabolism in diverse environments - Spironucleus salmonicida.
KEGG pathway ssao01120
Class: Pathway map
